# Valine, leucine and isoleucine biosynthesis - Neisseria meningitidis alpha710 (serogroup B)
KEGG pathway nmp00290
Organism: Neisseria meningitidis alpha710 (serogroup B) (Prokaryotes > Bacteria > Betaproteobacteria > Neisseria)
Projected from a reference pathway through KEGG orthologs, so not all of it need apply to this organism.
Class: Metabolism > Amino acid metabolism

Valine/isoleucine biosynthesis, pyruvate => valine / 2-oxobutanoate => isoleucine (module M00019, complete in this genome):
Step 1: Pyruvate => (S)-2-Acetolactate. (S)-2-Acetolactate + CO2 <=> 2 Pyruvate (R00226, EC 2.2.1.6). Catalysed by acetolactate synthase I/II/III large subunit: NMBB_1806; acetolactate synthase I/III small subunit: NMBB_1805.
Step 2: (S)-2-Acetolactate <=> 3-Hydroxy-3-methyl-2-oxobutanoic acid (R05071, EC 1.1.1.86). Catalysed by ketol-acid reductoisomerase: NMBB_1803.
Step 3: 3-Hydroxy-3-methyl-2-oxobutanoic acid <=> (R)-2,3-Dihydroxy-3-methylbutanoate. (R)-2,3-Dihydroxy-3-methylbutanoate + NADP+ <=> 3-Hydroxy-3-methyl-2-oxobutanoic acid + NADPH + H+ (R04440, EC 1.1.1.86). Catalysed by ketol-acid reductoisomerase: NMBB_1803.
Alternative to steps 2-3: (S)-2-Acetolactate => (R)-2,3-Dihydroxy-3-methylbutanoate. (R)-2,3-Dihydroxy-3-methylbutanoate + NADP+ <=> (S)-2-Acetolactate + NADPH + H+ (R04439, EC 1.1.1.86). Catalysed by ketol-acid reductoisomerase: NMBB_1803.
Step 4: (R)-2,3-Dihydroxy-3-methylbutanoate => 3-Methyl-2-oxobutanoic acid. (R)-2,3-Dihydroxy-3-methylbutanoate <=> 3-Methyl-2-oxobutanoic acid + H2O (R04441, EC 4.2.1.9). Catalysed by dihydroxy-acid dehydratase: NMBB_1276.
Step 5: 3-Methyl-2-oxobutanoic acid => L-Valine. L-Valine + 2-Oxoglutarate <=> 3-Methyl-2-oxobutanoic acid + L-Glutamate (R01214, EC 2.6.1.42). Catalysed by branched-chain amino acid aminotransferase: NMBB_0376.
Step 6: New starting compound: 2-Oxobutanoate => (S)-2-Aceto-2-hydroxybutanoate. Pyruvate + 2-Oxobutanoate <=> (S)-2-Aceto-2-hydroxybutanoate + CO2 (R08648, EC 2.2.1.6). Catalysed by acetolactate synthase I/II/III large subunit: NMBB_1806; acetolactate synthase I/III small subunit: NMBB_1805.
Step 7: (S)-2-Aceto-2-hydroxybutanoate <=> (R)-3-Hydroxy-3-methyl-2-oxopentanoate (R05069, EC 1.1.1.86). Catalysed by ketol-acid reductoisomerase: NMBB_1803.
Step 8: (R)-3-Hydroxy-3-methyl-2-oxopentanoate <=> (R)-2,3-Dihydroxy-3-methylpentanoate. (R)-2,3-Dihydroxy-3-methylpentanoate + NADP+ <=> (R)-3-Hydroxy-3-methyl-2-oxopentanoate + NADPH + H+ (R05068, EC 1.1.1.86). Catalysed by ketol-acid reductoisomerase: NMBB_1803.
Step 9: (R)-2,3-Dihydroxy-3-methylpentanoate => (S)-3-Methyl-2-oxopentanoic acid. (R)-2,3-Dihydroxy-3-methylpentanoate <=> (S)-3-Methyl-2-oxopentanoic acid + H2O (R05070, EC 4.2.1.9). Catalysed by dihydroxy-acid dehydratase: NMBB_1276.
Step 10: (S)-3-Methyl-2-oxopentanoic acid => L-Isoleucine. L-Isoleucine + 2-Oxoglutarate <=> (S)-3-Methyl-2-oxopentanoic acid + L-Glutamate (R02199, EC 2.6.1.42). Catalysed by branched-chain amino acid aminotransferase: NMBB_0376.

Leucine biosynthesis, 2-oxoisovalerate => 2-oxoisocaproate (module M00432, complete in this genome):
Step 1: 3-Methyl-2-oxobutanoic acid + Acetyl-CoA => alpha-Isopropylmalate. alpha-Isopropylmalate + CoA <=> Acetyl-CoA + 3-Methyl-2-oxobutanoic acid + H2O (R01213, EC 2.3.3.13). Catalysed by 2-isopropylmalate synthase: NMBB_1203.
Step 2: alpha-Isopropylmalate <=> (2R,3S)-3-Isopropylmalate. alpha-Isopropylmalate <=> 2-Isopropylmaleate + H2O (R03968, EC 4.2.1.33). Catalysed by 3-isopropylmalate/(R)-2-methylmalate dehydratase large subunit: NMBB_1366; 3-isopropylmalate/(R)-2-methylmalate dehydratase small subunit: NMBB_1367. Then: (2R,3S)-3-Isopropylmalate <=> 2-Isopropylmaleate + H2O (R04001, EC 4.2.1.33). Catalysed by 3-isopropylmalate/(R)-2-methylmalate dehydratase large subunit: NMBB_1366; 3-isopropylmalate/(R)-2-methylmalate dehydratase small subunit: NMBB_1367.
Step 3: (2R,3S)-3-Isopropylmalate => 4-Methyl-2-oxopentanoate. (2R,3S)-3-Isopropylmalate + NAD+ <=> (2S)-2-Isopropyl-3-oxosuccinate + NADH + H+ (R04426, EC 1.1.1.85). Catalysed by 3-isopropylmalate dehydrogenase: NMBB_1373. Then: 4-Methyl-2-oxopentanoate + CO2 <=> (2S)-2-Isopropyl-3-oxosuccinate (R01652). Non-enzymatic.

Isoleucine biosynthesis, pyruvate => 2-oxobutanoate (module M00535, partly present):
Step 1: Pyruvate => (R)-2-Methylmalate. Reaction R07399. No gene is listed for this step.
Step 2: (R)-2-Methylmalate => 2-Methylmaleate. (R)-2-Methylmalate <=> 2-Methylmaleate + H2O (R03896, EC 4.2.1.35). Catalysed by 3-isopropylmalate/(R)-2-methylmalate dehydratase large subunit: NMBB_1366; 3-isopropylmalate/(R)-2-methylmalate dehydratase small subunit: NMBB_1367.
Step 3: 2-Methylmaleate => D-erythro-3-Methylmalate. 2-Methylmaleate + H2O <=> D-erythro-3-Methylmalate (R03898, EC 4.2.1.35). Catalysed by 3-isopropylmalate/(R)-2-methylmalate dehydratase large subunit: NMBB_1366; 3-isopropylmalate/(R)-2-methylmalate dehydratase small subunit: NMBB_1367.
Step 4: D-erythro-3-Methylmalate => 2-Oxobutanoate. 2-Oxobutanoate + CO2 + NADH + H+ <=> D-erythro-3-Methylmalate + NAD+ (R00994, EC 1.1.1.85). Catalysed by 3-isopropylmalate dehydrogenase: NMBB_1373.

Further reactions:
L-Threonine => 2-Oxobutanoate. L-Threonine <=> 2-Oxobutanoate + Ammonia (R00996, EC 4.3.1.19). Catalysed by threonine dehydratase: NMBB_0981.
3-Methyl-2-oxobutanoic acid <=> L-Valine. L-Valine + Pyruvate <=> 3-Methyl-2-oxobutanoic acid + L-Alanine (R01215, EC 2.6.1.66). Catalysed by valine--pyruvate aminotransferase: NMBB_2080; alanine-synthesizing transaminase: NMBB_1071.
L-Leucine <=> 4-Methyl-2-oxopentanoate. L-Leucine + 2-Oxoglutarate <=> 4-Methyl-2-oxopentanoate + L-Glutamate (R01090, EC 2.6.1.42). Catalysed by branched-chain amino acid aminotransferase: NMBB_0376.

Compounds on the reference map, across all species:
Pyruvate; Acetyl-CoA; 2-Oxobutanoate; L-Leucine; 3-Methyl-2-oxobutanoic acid; L-Valine; L-Threonine; 4-Methyl-2-oxopentanoate; L-Isoleucine; (S)-3-Methyl-2-oxopentanoic acid; 2-Methylmaleate; alpha-Isopropylmalate; (R)-2-Methylmalate; 2-Isopropylmaleate; 3-Hydroxy-3-methyl-2-oxobutanoic acid; (2S)-2-Isopropyl-3-oxosuccinate; (R)-2,3-Dihydroxy-3-methylbutanoate; (2R,3S)-3-Isopropylmalate; (S)-2-Aceto-2-hydroxybutanoate; (R)-2,3-Dihydroxy-3-methylpentanoate; (S)-2-Acetolactate; D-erythro-3-Methylmalate; (R)-3-Hydroxy-3-methyl-2-oxopentanoate

Modules complete in this genome:
Valine/isoleucine biosynthesis, pyruvate => valine / 2-oxobutanoate => isoleucine (M00019)
Isoleucine biosynthesis, threonine => 2-oxobutanoate => isoleucine (M00570)
Leucine biosynthesis, 2-oxoisovalerate => 2-oxoisocaproate (M00432)

Related pathways:
Glycine, serine and threonine metabolism; Valine, leucine and isoleucine degradation; Pyruvate metabolism
